. (ModelSEED/MicrobiomeNotebooks): Amino sugar and nucleotide sugar metabolism
Organism: an organism or community that the file does not name
19 reactions and 23 genes.
The model file names no subsystems; reactions are grouped by the subsystem or pathway that their identifiers have in BiGG, VMH, KEGG or MetaCyc, so a group may be only a fragment of its pathway.

reaction | equation | compartment | EC | gene rule | PMID
rxn01750_c0: CDPglucose 4,6-hydro-lyase | CDP-glucose => H2O + CDP-4-dehydro-6-deoxy-D-glucose | cytosol | 4.2.1.45 | HPMDBE_08095 | -
rxn08044_c0: N-acetylmuramate 6-phosphate hydro-lyase (N-acetyl-D-glucosamine 6-phosphate forming) | H2O + MurNAc 6-phosphate <=> H+ + D-Lactate + N-Acetyl-D-glucosamine 6-phosphate | cytosol | 4.2.1.126 | HPMDBE_00410 | -
rxn01484_c0: N-Acetyl-D-glucosamine-6-phosphate amidohydrolase | H2O + N-Acetyl-D-glucosamine 6-phosphate <=> Acetate + D-Glucosamine phosphate | cytosol | 3.5.1.25 | HPMDBE_01225 or HPMDBE_01230 or HPMDBE_18275 | -
rxn00552_c0: D-glucosamine-6-phosphate aminohydrolase (ketol isomerizing) | H2O + D-Glucosamine phosphate => NH3 + D-fructose-6-phosphate | cytosol | 3.5.99.6 | HPMDBE_01235 or HPMDBE_20315 | -
rxn01485_c0: D-Glucosamine 1-phosphate 1,6-phosphomutase | D-Glucosamine1-phosphate <=> D-Glucosamine phosphate | cytosol | 5.4.2.10 | HPMDBE_03180 | -
rxn01506_c0: N-Acetyl-D-glucosamine 6-phosphate 2-epimerase | N-Acetyl-D-glucosamine 6-phosphate <=> N-Acetylmannosamine 6-phosphate | cytosol | 5.1.3.9 | HPMDBE_10875 | -
rxn01505_c0: N-Acetyl-D-glucosamine 1-phosphate 1,6-phosphomutase | N-Acetyl-D-glucosamine 6-phosphate => N-Acetyl-D-glucosamine1-phosphate | cytosol | 5.4.2.3 | - | -
rxn00293_c0: UTP:N-acetyl-alpha-D-glucosamine-1-phosphate uridylyltransferase | UTP + N-Acetyl-D-glucosamine1-phosphate => PPi + UDP-N-acetylglucosamine | cytosol | 2.7.7.23 | - | -
rxn00292_c0: UDP-N-acetyl-D-glucosamine 2-epimerase | H2O + UDP-N-acetylglucosamine => UDP + N-Acetyl-D-mannosamine | cytosol | 3.2.1.183, 5.1.3.14 | HPMDBE_00220 or HPMDBE_09385 | -
rxn01322_c0: N-Acetylneuraminate pyruvate-lyase (N-acetyl-D-mannosamine-forming) | Neu5Ac <=> Pyruvate + N-Acetyl-D-mannosamine | cytosol | 2.7.1.59, 4.1.3.3, 4.2.1.66 | HPMDBE_17235 | -
rxn01316_c0: phosphoenolpyruvate:N-acetyl-D-mannosamine C-(1-carboxyvinyl)transferase (phosphate-hydrolysing, 2-carboxy-2-oxoethyl-forming) | H2O + Phosphoenolpyruvate + N-Acetyl-D-mannosamine => Phosphate + Neu5Ac | cytosol | 2.5.1.56, 4.1.3.19 | HPMDBE_10740 | -
rxn00897_c0: N-acetyl-D-glucosamine 2-epimerase | N-Acetyl-D-glucosamine <=> N-Acetyl-D-mannosamine | cytosol | 2.7.1.59, 5.1.3.8 | HPMDBE_17240 | -
rxn00297_c0: UDP-N-acetyl-D-glucosamine 2-epimerase | UDP-N-acetylglucosamine <=> UDP-N-acetyl-D-mannosamine | cytosol | 5.1.3.14 | HPMDBE_00220 or HPMDBE_09385 | -
rxn02377_c0: UDP-N-acetyl-D-mannosamine:NAD+ 1-oxidoreductase | H2O + 2 NAD + UDP-N-acetyl-D-mannosamine <=> 2 NADH + 3 H+ + UDP-N-acetyl-D-mannosaminouronate | cytosol | 1.1.1.-, 1.1.1.336 | HPMDBE_00130 or HPMDBE_09390 or HPMDBE_00130 or HPMDBE_09390 | -
rxn00461_c0: Phosphoenolpyruvate:UDP-N-acetyl-D-glucosamine 1-carboxyvinyl-transferase | UDP-N-acetylglucosamine + Phosphoenolpyruvate => Phosphate + UDP-N-acetylglucosamine enolpyruvate | cytosol | 2.5.1.7 | HPMDBE_09835 | -
rxn02285_c0: UDP-N-acetylmuramate:NADP+ oxidoreductase | NADP + UDP-MurNAc <=> NADPH + H+ + UDP-N-acetylglucosamine enolpyruvate | cytosol | 1.1.1.158, 1.3.1.98 | HPMDBE_06870 or HPMDBE_06870 | -
rxn00298_c0: UDP-N-acetyl-D-glucosamine:NAD+ 6-oxidoreductase | H2O + 2 NAD + UDP-N-acetylglucosamine <=> 2 NADH + 3 H+ + UDP-N-acetyl-D-glucosaminouronate | cytosol | 1.1.1.136 | HPMDBE_00140 or HPMDBE_02370 or HPMDBE_07565 | -
rxn00295_c0: UDP-N-acetyl-D-glucosamine 4-epimerase | UDP-N-acetylglucosamine => UDP-N-acetyl-D-galactosamine | cytosol | 5.1.3.2, 5.1.3.7 | - | -
rxn00016_c0: chitobiose N-acetylglucosaminohydrolase | H2O + Chitobiose => 2 N-Acetyl-D-glucosamine | cytosol | 3.2.1.52 | HPMDBE_00050 or HPMDBE_07380 | -